A KEGG organism pathway
Organism: Glaesserella parasuis SH03 (Prokaryotes > Bacteria > other Gammaproteobacteria > Glaesserella)
Projected from a reference pathway through KEGG orthologs, so not all of it need apply to this organism.

[Reaction sequence 1]
1) L-Aspartate => 4-Phospho-L-aspartate. ATP + L-Aspartate <=> ADP + 4-Phospho-L-aspartate (R00480, EC 2.7.2.4). Catalysed by bifunctional aspartokinase / homoserine dehydrogenase 1: thrA (JL26_11010).
2) 4-Phospho-L-aspartate => L-Aspartate 4-semialdehyde. L-Aspartate 4-semialdehyde + Orthophosphate + NADP+ <=> 4-Phospho-L-aspartate + NADPH + H+ (R02291, EC 1.2.1.11). Catalysed by aspartate-semialdehyde dehydrogenase: JL26_01650.
3) L-Aspartate 4-semialdehyde <=> L-Homoserine. L-Homoserine + NAD+ <=> L-Aspartate 4-semialdehyde + NADH + H+ (R01773, EC 1.1.1.3). Catalysed by bifunctional aspartokinase / homoserine dehydrogenase 1: thrA. Alternatively: L-Homoserine + NADP+ <=> L-Aspartate 4-semialdehyde + NADPH + H+ (R01775, EC 1.1.1.3). Catalysed by bifunctional aspartokinase / homoserine dehydrogenase 1: thrA.
4) L-Homoserine => O-Phospho-L-homoserine. ATP + L-Homoserine <=> ADP + O-Phospho-L-homoserine (R01771, EC 2.7.1.39). Catalysed by homoserine kinase: JL26_11005.
5) O-Phospho-L-homoserine => L-Threonine. O-Phospho-L-homoserine + H2O <=> L-Threonine + Orthophosphate (R01466, EC 4.2.3.1). Catalysed by threonine synthase: JL26_07525.

[Reaction sequence 2]
1) 3-Phospho-D-glycerate <=> 3-Phosphonooxypyruvate. 3-Phospho-D-glycerate + NAD+ <=> 3-Phosphonooxypyruvate + NADH + H+ (R01513, EC 1.1.1.95). Catalysed by D-3-phosphoglycerate dehydrogenase / 2-oxoglutarate reductase: JL26_00680.
2) 3-Phosphonooxypyruvate <=> O-Phospho-L-serine. O-Phospho-L-serine + 2-Oxoglutarate <=> 3-Phosphonooxypyruvate + L-Glutamate (R04173, EC 2.6.1.52). Catalysed by phosphoserine aminotransferase: JL26_04295.
3) O-Phospho-L-serine => L-Serine. O-Phospho-L-serine + H2O <=> L-Serine + Orthophosphate (R00582, EC 3.1.3.3). Catalysed by phosphoserine phosphatase: JL26_00440.

[Further reactions]
- L-Aspartate 4-semialdehyde => L-2,4-Diaminobutanoate. L-Glutamate + L-Aspartate 4-semialdehyde <=> 2-Oxoglutarate + L-2,4-Diaminobutanoate (R06977, EC 2.6.1.76). Catalysed by diaminobutyrate-2-oxoglutarate transaminase: JL26_10895.
- Glycine <=> L-Serine. 5,10-Methylenetetrahydrofolate + Glycine + H2O <=> Tetrahydrofolate + L-Serine (R00945, EC 2.1.2.1). Catalysed by glycine hydroxymethyltransferase: glyA (JL26_04135).
- L-Serine => Pyruvate. L-Serine <=> Pyruvate + Ammonia (R00220, EC 4.3.1.19). Catalysed by threonine dehydratase: JL26_00665.
- Dihydrolipoylprotein => Lipoylprotein. Dihydrolipoylprotein + NAD+ <=> Lipoylprotein + NADH + H+ (R03815, EC 1.8.1.4). Catalysed by dihydrolipoyl dehydrogenase: JL26_03400.
- L-2,4-Diaminobutanoate => 1,3-Diaminopropane. L-2,4-Diaminobutanoate <=> 1,3-Diaminopropane + CO2 (R07650, EC 4.1.1.86). Catalysed by L-2,4-diaminobutyrate decarboxylase: JL26_10890.
- L-Allothreonine => L-2-Amino-3-oxobutanoic acid. L-Allothreonine + NADP+ <=> L-2-Amino-3-oxobutanoic acid + NADPH + H+ (R10851, EC 1.1.1.381). Catalysed by 3-hydroxy acid dehydrogenase / malonic semialdehyde reductase: JL26_09765.
- L-Threonine => 2-Oxobutanoate. L-Threonine <=> 2-Oxobutanoate + Ammonia (R00996, EC 4.3.1.19). Catalysed by threonine dehydratase: JL26_00665.
- L-Serine => Phosphatidylserine. CDP-diacylglycerol + L-Serine <=> CMP + Phosphatidylserine (R01800, EC 2.7.8.8). Catalysed by CDP-diacylglycerol---serine O-phosphatidyltransferase: pssA (JL26_01420).
- L-Serine => L-Tryptophan. L-Serine + Indoleglycerol phosphate <=> L-Tryptophan + D-Glyceraldehyde 3-phosphate + H2O (R02722, EC 4.2.1.20). Catalysed by tryptophan synthase alpha chain: JL26_08510; tryptophan synthase beta chain: JL26_08505.
- D-Glycerate <=> Hydroxypyruvate. D-Glycerate + NAD+ <=> Hydroxypyruvate + NADH + H+ (R01388, EC 1.1.1.29). Catalysed by glycerate dehydrogenase: JL26_02360.
- 2-Phospho-D-glycerate <=> 3-Phospho-D-glycerate (R01518, EC 5.4.2.11). Catalysed by 2,3-bisphosphoglycerate-dependent phosphoglycerate mutase: gpmA (JL26_01705).

[Compounds on the reference map, across all species]
CO2; Ammonia; Pyruvate; Glycine; Glyoxylate; L-Aspartate; L-Serine; L-Tryptophan; L-Cysteine; Tetrahydrofolate; 2-Oxobutanoate; Choline; 5,10-Methylenetetrahydrofolate; Hydroxypyruvate; L-Threonine; 3-Phospho-D-glycerate; Sarcosine; D-Glycerate; L-Homoserine; Creatine; 5-Aminolevulinate; L-Aspartate 4-semialdehyde; Methylglyoxal; Betaine aldehyde; Guanidinoacetate; 2-Phospho-D-glycerate; Betaine; D-Serine; 1,3-Diaminopropane; O-Phospho-L-serine; N,N-Dimethylglycine; O-Phospho-L-homoserine; [Protein]-S8-aminomethyldihydrolipoyllysine; Aminoacetone; Lipoylprotein; L-Cystathionine; Phosphatidylserine; Dihydrolipoylprotein; 4-Phospho-L-aspartate; (R)-1-Aminopropan-2-ol; 3-Phosphonooxypyruvate; L-2,4-Diaminobutanoate; L-2-Amino-3-oxobutanoic acid; L-Allothreonine; Ectoine; N(gamma)-Acetyldiaminobutyrate; 5-Hydroxyectoine; N(alpha)-Acetyl-L-2,4-diaminobutyrate

Name of this pathway: Glycine, serine and threonine metabolism - Glaesserella parasuis SH03
KEGG pathway hpas00260
Class: Metabolism > Amino acid metabolism

Serine is derived from 3-phospho-D-glycerate, an intermediate of glycolysis, and glycine is derived from serine. Threonine is an essential amino acid, which animals cannot synthesize. In bacteria and plants, threonine is derived from aspartate.

[Modules complete in this genome]
- Serine biosynthesis, glycerate-3P => serine (M00020)
- Threonine biosynthesis, aspartate => homoserine => threonine (M00018)

[Related pathways]
- Glycolysis / Gluconeogenesis; Citrate cycle (TCA cycle); Purine metabolism; Alanine, aspartate and glutamate metabolism; Cysteine and methionine metabolism; Valine, leucine and isoleucine biosynthesis; Lysine biosynthesis; Arginine and proline metabolism; Cyanoamino acid metabolism; D-Amino acid metabolism; Glycerophospholipid metabolism; Pyruvate metabolism; Glyoxylate and dicarboxylate metabolism; Propanoate metabolism; Methane metabolism; Porphyrin metabolism; Sulfur metabolism
